target_model_Cluster02_nrps_t1pks (kaist-sbml/gem): Glycosaminoglycan degradation
Organism: an organism or community that the file does not name
3 reactions and 4 genes.

reaction | equation | compartment | EC | gene rule | PMID
R07807_c | H2O + MNXM9338 <=> MNXM7904 + D-Galactose | cytoplasm | - | XNR_RS02555 or XNR_RS08350 | -
R07810_c | H2O + MNXM7904 <=> MNXM9325 + N-acetyl-D-galactosamine | cytoplasm | - | XNR_RS10365 or XNR_RS21250 | -
R07809_c | H2O + MNXM9280 <=> MNXM9325 + N-acetyl-D-galactosamine | cytoplasm | - | XNR_RS10365 or XNR_RS21250 | -